Cardiolipin Biosynthesis CL(15:0/20:0/i-20:0/24:0) (SMP0222183)

Organism: Homo sapiens
Category: Metabolite Pathway / Metabolic

Description
Cardiolipin (CL) is an important component of the inner mitochondrial membrane where it constitutes about 20% of the total lipid composition. It is essential for the optimal function of numerous enzymes that are involved in mitochondrial energy metabolism (Wikipedia). Cardiolipin biosynthesis occurs mainly in the mitochondria, but there also exists an alternative synthesis route for CDP-diacylglycerol that takes place in the endoplasmic reticulum. This second route may supplement this pathway. All membrane-localized enzymes are coloured dark green in the image. First, dihydroxyacetone phosphate (or glycerone phosphate) from glycolysis is used by the cytosolic enzyme glycerol-3-phosphate dehydrogenase [NAD(+)] to synthesize sn-glycerol 3-phosphate. Second, the mitochondrial outer membrane enzyme glycerol-3-phosphate acyltransferase esterifies an acyl-group to the sn-1 position of sn-glycerol 3-phosphate to form 1-acyl-sn-glycerol 3-phosphate (lysophosphatidic acid or LPA). Third, the enzyme 1-acyl-sn-glycerol-3-phosphate acyltransferase converts LPA into phosphatidic acid (PA or 1,2-diacyl-sn-glycerol 3-phosphate) by esterifying an acyl-group to the sn-2 position of the glycerol backbone. PA is then transferred to the inner mitochondrial membrane to continue cardiolipin synthesis. Fourth, magnesium-dependent phosphatidate cytidylyltransferase catalyzes the conversion of PA into CDP-diacylglycerol. Fifth, CDP-diacylglycerol--glycerol-3-phosphate 3-phosphatidyltransferase synthesizes phosphatidylglycerophosphate (PGP). Sixth, phosphatidylglycerophosphatase and protein-tyrosine phosphatase dephosphorylates PGP to form phosphatidylglycerol (PG). Last, cardiolipin synthase catalyzes the synthesis of cardiolipin by transferring a phosphatidyl group from a second CDP-diacylglycerol to PG. It requires a divalent metal cation cofactor.

Reactions among these elements
1. Dihydroxyacetone phosphate + NADH => Glycerol 3-phosphate + NAD; enzyme: Glycerol-3-phosphate dehydrogenase [NAD(+)], cytoplasmic (GPD1)
2. CDP-DG(15:0/15:0) + Glycerol 3-phosphate => PGP(15:0/15:0) + Cytidine monophosphate; enzyme: CDP-diacylglycerol--glycerol-3-phosphate 3-phosphatidyltransferase, mitochondrial

Proteins
Glycerol-3-phosphate dehydrogenase [NAD(+)], cytoplasmic (GPD1, P21695); 1-Acyl-sn-glycerol-3-phosphate acyltransferase epsilon (AGPAT5, Q9NUQ2); Phosphatidate cytidylyltransferase 2 (CDS2, O95674); CDP-diacylglycerol--glycerol-3-phosphate 3-phosphatidyltransferase, mitochondrial (PGS1, Q32NB8); Phosphatidylglycerophosphatase and protein-tyrosine phosphatase 1 (PTPMT1, Q8WUK0); Cardiolipin synthase (CRLS1, Q9UJA2); Glycerol-3-phosphate acyltransferase

Genes in the diagram
GPAM

Metabolites
CDP-DG(15:0/15:0); Coenzyme A; Cytidine monophosphate; Cytidine triphosphate; Dihydroxyacetone phosphate; Glycerol 3-phosphate; Hydrogen Ion; LysoPA(15:0/0:0); NAD; NADH; Oleoyl-CoA; PA(15:0/15:0); PG(16:0/16:0); PGP(15:0/15:0); Phosphate; Pyrophosphate; Tetradecanoyl-CoA ; Water

References
PMID 16678169, PMID 21173190, PMID 22409430, PMID 18238778, PMID 16460752, PMID 24549054, PMID 7772607, PMID 14702039, PMID 17974005